# Integrated stress response (ISR) signaling pathway - Bacillus sp. FJAT-18017
KEGG pathway bacf04156
Organism: Bacillus sp. FJAT-18017 (Prokaryotes > Bacteria > Bacilli > Bacillus)
Derived from the reference map by orthology, which does not show that the pathway is active here.
Only part of this genome's gene assignments is listed here.
Class: Cellular Processes > Cell growth and death

Genes:
  dnaK (AM500_08925): molecular chaperone DnaK [K04043]
  groEL (AM500_24345): chaperonin GroEL [K04077; EC 5.6.1.7]
